AGORA2 Salmonella enterica subsp enterica serovar Enteritidis str 642044 4 1: Fatty acid biosynthesis
Organism: Salmonella enterica subsp enterica serovar Enteritidis str 642044 4 1
3 reactions and 2 genes.

1. 3-Hydroxy-OPC4-CoA :NAD+ Oxidoreductase
   3-Hydroxy-OPC4-CoA + Nicotinamide adenine dinucleotide <-> 3-Oxo-OPC4-CoA + proton + Nicotinamide adenine dinucleotide - reduced  (cytosol)
   Genes: SEEE4441_RS25865 or SEEE4441_RS26065

2. 3-Hydroxy-OPC6-CoA:NAD+ Oxidoreductase
   3-Hydroxy-OPC6-CoA + Nicotinamide adenine dinucleotide <-> 3-Oxo-OPC6-CoA + proton + Nicotinamide adenine dinucleotide - reduced  (cytosol)
   Genes: SEEE4441_RS25865 or SEEE4441_RS26065

3. 3-Hydroxy-OPC8-CoA:NAD+ Oxidoreductase
   3-Hydroxy-OPC8-CoA + Nicotinamide adenine dinucleotide <-> 3-Oxo-OPC8-CoA + proton + Nicotinamide adenine dinucleotide - reduced  (cytosol)
   Genes: SEEE4441_RS25865 or SEEE4441_RS26065

Genes: SEEE4441_RS25865, SEEE4441_RS26065